One subsystem of SRR9275217.asm1 (Gibbons-Lab/2021_microbiome_course_data), a genome-scale metabolic model of an organism or community that the file does not name: 8 reactions and 3 genes.
The model file names no subsystems; reactions are grouped by the subsystem or pathway that their identifiers have in BiGG, VMH, KEGG or MetaCyc, so a group may be only a fragment of its pathway.

- 2-C-methyl-D-erythritol 2,4-cyclodiphosphate + 2 Reduced ferredoxin → 2 Oxidized ferredoxin + H2O + Hmbpp c in the cytosol. HMEDS, encoded by k141_149_30.
- 2 H+ + Hmbpp c + NADH → H2O + Isopentenyl diphosphate + NAD+ in the cytosol. HMEDR, encoded by k141_409_88.
- Farnesyl diphosphate + 7 Isopentenyl diphosphate → (E,E,E,E,E,E,E,Z,Z) Decaprenyl diphosphate + 7 Diphosphate in the cytosol. DCPDPS, no gene assigned.
- (E,E,E,E,E,E,E,Z,Z) Decaprenyl diphosphate + Isopentenyl diphosphate + H+ → Diphosphate + Undecaprenyl diphosphate in the cytosol. UDPDPS2, encoded by k141_149_27.
- Farnesyl diphosphate + 7 Isopentenyl diphosphate → All trans Decaprenyl diphosphate + 7 Diphosphate in the cytosol. Decaprenyl synthase (EC 2.5.1.91), encoded by k141_149_27.
- All trans Decaprenyl diphosphate + Isopentenyl diphosphate + H+ → Diphosphate + Undecaprenyl diphosphate in the cytosol. Undecaprenyl-diphosphate synthase, encoded by k141_149_27.
- Geranylgeranyl diphosphate + 7 Isopentenyl diphosphate + H+ → 7 Diphosphate + Undecaprenyl diphosphate in the cytosol. IPDPUDCT, encoded by k141_149_27.
- 2-C-methyl-D-erythritol 2,4-cyclodiphosphate + H+ → 1-hydroxy-2-methyl-2-(E)-butenyl 4-diphosphate + H2O in the cytosol. 2C-methyl-D-erythritol 2,4 cyclodiphosphate dehydratase, encoded by k141_149_30.

Genes: k141_149_27, k141_409_88, k141_149_30

Subsystem: Polyprenyl Metabolism